# Tryptophan metabolism - Pseudoalteromonas sp. KAN5
KEGG pathway pska00380
Organism: Pseudoalteromonas sp. KAN5 (Prokaryotes > Bacteria > other Gammaproteobacteria > Pseudoalteromonas)
Genes are placed on KEGG's reference pathway by orthology. The organism may not use every step.
Only part of this genome's gene assignments is listed here.
Class: Metabolism > Amino acid metabolism

[Reactions]
- 3-Hydroxy-L-kynurenine => 3-Hydroxyanthranilate. 3-Hydroxy-L-kynurenine + H2O <=> 3-Hydroxyanthranilate + L-Alanine (R02668, EC 3.7.1.3). Catalysed by kynureninase: kynU (KAN5_26990).
- L-Formylkynurenine => Formylanthranilate. L-Formylkynurenine + H2O <=> Formylanthranilate + L-Alanine (R03936, EC 3.7.1.3). Catalysed by kynureninase: kynU.
- L-Kynurenine => Anthranilate. L-Kynurenine + H2O <=> Anthranilate + L-Alanine (R00987, EC 3.7.1.3). Catalysed by kynureninase: kynU.
- 2-Oxoadipate => Glutaryl-CoA. 2-Oxoadipate + CoA + NAD+ <=> Glutaryl-CoA + CO2 + NADH + H+ (R01933, EC 1.2.1.-). Catalysed by dihydrolipoyl dehydrogenase: KAN5_18960, lpdA (KAN5_22060); 2-oxoglutarate dehydrogenase E2 component (dihydrolipoamide succinyltransferase): sucB (KAN5_12560).
- Crotonoyl-CoA => (S)-3-Hydroxybutanoyl-CoA. (S)-3-Hydroxybutanoyl-CoA <=> Crotonoyl-CoA + H2O (R03026, EC 4.2.1.17). Catalysed by 3-hydroxyacyl-CoA dehydrogenase / enoyl-CoA hydratase / 3-hydroxybutyryl-CoA epimerase: fadJ (KAN5_17380); 3-hydroxyacyl-CoA dehydrogenase / enoyl-CoA hydratase / 3-hydroxybutyryl-CoA epimerase / enoyl-CoA isomerase: fadB (KAN5_28000).
- (S)-3-Hydroxybutanoyl-CoA => Acetoacetyl-CoA. (S)-3-Hydroxybutanoyl-CoA + NAD+ <=> Acetoacetyl-CoA + NADH + H+ (R01975, EC 1.1.1.35). Catalysed by 3-hydroxyacyl-CoA dehydrogenase / enoyl-CoA hydratase / 3-hydroxybutyryl-CoA epimerase: fadJ; 3-hydroxyacyl-CoA dehydrogenase / enoyl-CoA hydratase / 3-hydroxybutyryl-CoA epimerase / enoyl-CoA isomerase: fadB.
- Acetoacetyl-CoA => Acetyl-CoA. 2 Acetyl-CoA <=> CoA + Acetoacetyl-CoA (R00238, EC 2.3.1.9). Catalysed by acetyl-CoA C-acetyltransferase: ivdA (KAN5_12070).
